beta-Alanine metabolism in Oscillibacter sp. KLE 1728 & KLE 1745 & sp. PEA192 / Oscillospiraceae VE202-24 (metagenomic species pangenome msp_0331)
Subsystem of Gut microbiome atlas model msp_0331, a genome-scale metabolic model of Oscillibacter sp. KLE 1728 & KLE 1745 & sp. PEA192 / Oscillospiraceae VE202-24 (metagenomic species pangenome msp_0331). It holds 5 reactions.
The model file names no subsystems; reactions are grouped by the subsystem or pathway that their identifiers have in BiGG, VMH, KEGG or MetaCyc, so a group may be only a fragment of its pathway.

reaction | equation | compartment | EC | gene rule | PMID
Malonyl-CoA carboxy-lyase | H+ + Malonyl-CoA -> CO2 + Acetyl-CoA | cytosol | 4.1.1.9 | - | -
3-Hydroxypropionyl-CoA hydro-lyase | 3-Hydroxypropanoyl-CoA <-> H2O + Acrylyl-CoA | cytosol | 4.2.1.17 | - | -
Propanoyl-CoA:(acceptor) 2,3-oxidoreductase | Acrylyl-CoA + FADH2 -> FAD + Propionyl-CoA | cytosol | 1.3.99.3 | - | -
1,3-Diaminopropane:oxygen oxidoreductase (deaminating) | H2O + O2 + 1,3-Propanediamine -> NH3 + H2O2 + 3-Aminopropanal | cytosol | 1.4.3.6, 1.4.3.21, 1.4.3.22 | - | -
beta-Aminopropion aldehyde:NAD+ oxidoreductase | H2O + NAD + 3-Aminopropanal -> NADH + 2 H+ + beta-Alanine | cytosol | 1.2.1.3 | - | -